One subsystem of AGORA2 Actinobacillus pleuropneumoniae serovar 2 str S1536, a genome-scale metabolic model of Actinobacillus pleuropneumoniae serovar 2 str S1536, version 2.01: 8 reactions and 15 genes.

- 2-Hydroxy-3-oxoadipate + CO2 <-> 2-Oxoglutarate + glyoxylate + H+ in the cytosol. 2-Hydroxy-3-oxoadipate glyoxylate-lyase (carboxylating), encoded by APPSER2_RS08810 or WP_005602597.1.
- glyoxylate + H2O + NAD+ -> 2 H+ + NADH + oxalate(2-) in the cytosol. Glyoxylate Oxidase, encoded by WP_005602934.1 or APPSER2_RS10115.
- glyoxylate + H+ + NADH -> glycolate + NAD+ in the cytosol. Glycolate dehydrogenase (NAD) (EC 1.1.1.26), encoded by (unknown gene and APPSER2_RS10270) or WP_005618651.1.
- glyoxylate + H+ + NADPH -> glycolate + NADP+ in the cytosol. Glycolate Dehydrogenase (NADP) (EC 1.1.1.79), encoded by APPSER2_RS10270 and unknown gene.
- Formate + NAD+ -> CO2 + NADH in the cytosol. Formate Dehydrogenase (EC 1.2.1.2), encoded by (APPSER2_RS04210 or APPSER2_RS04205) or APPSER2_RS04215 or APPSER2_RS04200.
- ATP + D-glycerate -> D-Glycerate 2-phosphate + ADP + H+ in the cytosol. Glycerate Kinase (EC 2.7.1.165, 2.7.1.31), encoded by APPSER2_RS07325.
- H+ + (S)-lactaldehyde + NADH <-> (S)-propane-1,2-diol + NAD+ in the cytosol. lacaldehyde reductase (S-propane-1,2-diol forming) (EC 1.1.1.77), encoded by (WP_005602475.1 or APPSER2_RS08395) or (WP_005602475.1 or APPSER2_RS08395).
- 2-phosphonatoglycolate(3-) + H2O -> glycolate + phosphate in the cytosol. Phosphoglycolate Phosphatase (EC 3.1.3.18), encoded by APPSER2_RS09540 or WP_005619043.1.

Subsystem: Glyoxylate and dicarboxylate metabolism